One subsystem of Sco4_ver4 (Streptomyces_coelicolor-GEM), a genome-scale metabolic model of Streptomyces coelicolor A3(2): 3 reactions and 2 genes.

reaction | equation | compartment | EC | gene rule | PMID
D-glucuronate dehydrogenase | NAD+ + beta-D-glucuronate → H+ + NADH + D-glucaro-1,5-lactone | cytoplasm | 1.1.1.203 | SCO1896 | -
RXN-15905 | D-glucaro-1,5-lactone → D-glucaro-1,4-lactone | cytoplasm | - | none (spontaneous) | -
D-glucarolactone cycloisomerase | D-glucaro-1,4-lactone → H+ + 5-Dehydro-4-deoxy-D-glucarate | cytoplasm | 5.5.1.27 | SCO7570 | 22493433

Subsystem: D-glucuronate degradation II